One subsystem of AGORA 1.03 Olsenella uli DSM 7084, a genome-scale metabolic model of Olsenella uli DSM 7084: 6 reactions and 2 genes.

1. L,L-diaminopimelate aminotransferase
   LL-2,6-Diaminoheptanedioate + 2-Oxoglutarate ⇌ L-glutamate(1-) + H2O + H+ + 2,3,4,5-Tetrahydrodipicolinate  (cytosol)

2. Dihydrodipicolinate reductase (NADPH), reversible
   2,3-Dihydrodipicolinate + H+ + NADPH ⇌ NADP+ + 2,3,4,5-Tetrahydrodipicolinate  (cytosol)

3. Lysine biosynthesis AAA pathway 2/AcetylCoA to Lysine
   N2-Acetyl-L-aminoadipyl-delta-phosphate + NADPH → N2-Acetyl-L-aminoadipate semialdehyde + NADP+ + phosphate  (cytosol)
   Genes: g.2670.peg.1124

4. diaminopimelate epimerase, EC 5.1.1.7
   LL-2,6-Diaminoheptanedioate ⇌ meso-2,6-Diaminoheptanedioate  (cytosol)

5. diaminopimelate decarboxylase, EC 4.1.1.20
   meso-2,6-Diaminoheptanedioate + H+ → CO2 + L-lysinium(1+)  (cytosol)
   Genes: g.2670.peg.1054

6. L-2-Amino-6-oxopimelate conversion to 2,3,4,5-Tetrahydrodipicolinate (spontaneous)
   L-2-Amino-6-oxopimelate → H2O + H+ + 2,3,4,5-Tetrahydrodipicolinate  (cytosol)
   Genes: unknown gene

Genes: g.2670.peg.1124, g.2670.peg.1054

Subsystem: Lysine metabolism